Nucleotide salvage pathway in Escherichia coli KTE157
Subsystem of AGORA2 Escherichia coli KTE157, a genome-scale metabolic model of Escherichia coli KTE157, version 2.01. It holds 4 reactions and 6 genes.

- Adenine + 5-Phospho-alpha-D-ribose 1-diphosphate -> AMP + Diphosphate in the cytosol. Adenine Phosphoribosyltransferase (EC 2.4.2.7, 2.4.2.8), encoded by WP_000127356.1 or WKC_RS21685. Rhea 16612; KEGG R00190; MetaNetX MNXR95482.
- Guanine + 5-Phospho-alpha-D-ribose 1-diphosphate -> GMP + Diphosphate in the cytosol. Guanine Phosphoribosyltransferase (EC 2.4.2.22, 2.4.2.7, 2.4.2.8), encoded by WKC_RS23660 or WKC_RS22785. Rhea 25427; KEGG R01229; MetaNetX MNXR100409.
- Hypoxanthine + 5-Phospho-alpha-D-ribose 1-diphosphate -> IMP + Diphosphate in the cytosol. Hypoxanthine Phosphoribosyltransferase (Hypoxanthine) (EC 2.4.2.8), encoded by WKC_RS23660. Rhea 17976; KEGG R01132; MetaNetX MNXR100752.
- 5-Phospho-alpha-D-ribose 1-diphosphate + uracil -> Diphosphate + UMP in the cytosol. uracil phosphoribosyltransferase (EC 2.4.2.9), encoded by unknown gene and (WKC_RS11860 or WP_001295473.1). KEGG R00966; MetaNetX MNXR105142.